AGORA2 Salmonella enterica subsp enterica serovar Typhi str Ty2: Terpenoid backbone biosynthesis
Organism: Salmonella enterica subsp enterica serovar Typhi str Ty2
19 reactions and 18 genes.

reaction | equation | compartment | EC | gene rule | PMID
1-deoxy-D-xylulose 5-phosphate synthase | Glyceraldehyde 3-phosphate + H+ + Pyruvate → CO2 + 1-deoxy-D-xylulose 5-phosphate | cytosol | 4.1.3.37 | 209261.6.2661.peg | -
1-deoxy-D-xylulose reductoisomerase, reversible | 1-deoxy-D-xylulose 5-phosphate + H+ + NADPH ⇌ 2-C-methyl-D-erythritol 4-phosphate + NADP+ | cytosol | 1.1.1.267 | T_RS01110 or WP_000811892.1 | -
2-C-methyl-D-erythritol 4-phosphate cytidylyltransferase | 2-C-methyl-D-erythritol 4-phosphate + CTP + H+ → 4-(cytidine 5-diphospho)-2-C-methyl-D-erythritol + Diphosphate | cytosol | 2.7.7.60 | WP_000741649.1 or T_RS14355 | -
4-(cytidine 5-diphospho)-2-C-methyl-D-erythritol kinase | 4-(cytidine 5-diphospho)-2-C-methyl-D-erythritol + ATP → 2-phospho-4-(cytidine 5-diphospho)-2-C-methyl-D-erythritol + ADP + H+ | cytosol | 2.7.1.148 | T_RS05610 | -
2-C-methyl-D-erythritol 2,4-cyclodiphosphate synthase | 2-phospho-4-(cytidine 5-diphospho)-2-C-methyl-D-erythritol → 2-C-methyl-D-erythritol 2,4-cyclodiphosphate + CMP | cytosol | 4.6.1.12 | WP_001219244.1 or T_RS14350 | -
2C-methyl-D-erythritol 2,4 cyclodiphosphate dehydratase | 2-C-methyl-D-erythritol 2,4-cyclodiphosphate + NADH → 1-hydroxy-2-methyl-2-(E)-butenyl 4-diphosphate + H2O + NAD+ | cytosol | 1.17.7.1 | T_RS01680 | -
1-hydroxy-2-methyl-2-(E)-butenyl 4-diphosphate reductase (dmpp) | 1-hydroxy-2-methyl-2-(E)-butenyl 4-diphosphate + H+ + NADH → Dimethylallyl diphosphate + H2O + NAD+ | cytosol | 1.17.1.2 | WP_001166426.1 or T_RS00250 | -
Dimethylallyl-diphosphate:aspulvinone-E dimethylallyltransferase | Aspulvinone E + 2 Dimethylallyl diphosphate ⇌ Aspulvinone H + 2 Diphosphate | cytosol | - | T_RS21050 | -
4-hydroxy-3-methylbut-2-enyl diphosphate reductase (NADP), reversible | 1-hydroxy-2-methyl-2-(E)-butenyl 4-diphosphate + H+ + NADPH ⇌ Dimethylallyl diphosphate + H2O + NADP+ | cytosol | 1.17.1.2 | WP_001166426.1 or T_RS00250 | -
dimethylallyl-diphosphate:leachianone-G 2-dimethylallyltransferase | Dimethylallyl diphosphate + Leachianone G ⇌ Diphosphate + Sophoraflavanone G | cytosol | - | T_RS22450 | -
dimethylallyl-diphosphate:naringenin 8-dimethylallyltransferase | Dimethylallyl diphosphate + Naringenin ⇌ Flavaprenin + Diphosphate | cytosol | - | WP_000139635.1 or T_RS17930 | -
1-hydroxy-2-methyl-2-(E)-butenyl 4-diphosphate reductase (ipdp) | 1-hydroxy-2-methyl-2-(E)-butenyl 4-diphosphate + H+ + NADH → H2O + Isopentenyl diphosphate + NAD+ | cytosol | 1.17.1.2 | WP_001166426.1 or T_RS00250 | -
geranylgeranyltranstransferase | 2-trans,6-trans,10-trans-geranylgeranyl diphosphate(3-) + Isopentenyl diphosphate → all-trans-Pentaprenyl diphosphate + Diphosphate | cytosol | 2.5.1.81 | WP_001047354.1 or T_RS16340 | -
trans-pentaprenyltranstransferase | Isopentenyl diphosphate + all-trans-Pentaprenyl diphosphate → all-trans-Hexaprenyl diphosphate + Diphosphate | cytosol | 2.5.1.90 | T_RS16340 or WP_001047354.1 | -
trans-hexaprenyltranstransferase | all-trans-Hexaprenyl diphosphate + Isopentenyl diphosphate → all-trans-Heptaprenyl diphosphate + Diphosphate | cytosol | 2.5.1.30 | T_RS16340 or WP_001047354.1 | -
all-trans-Heptaprenyltransferase | all-trans-Heptaprenyl diphosphate + Isopentenyl diphosphate → all-trans-Octaprenyl diphosphate + Diphosphate | cytosol | 2.5.1.90 | T_RS16340 or WP_001047354.1 | -
isopentenyl-diphosphateNAD(P)+ oxidoreductase | 1-hydroxy-2-methyl-2-(E)-butenyl 4-diphosphate + H+ + NADPH → H2O + Isopentenyl diphosphate + NADP+ | cytosol | 1.17.1.2 | T_RS00250 or WP_001166426.1 | -
S-prenyl-L-cysteine:oxygen oxidoreductase | H2O + O2 + Prenyl-L-cysteine → L-cysteine + Hydrogen peroxide + Prenal | cytosol | - | WP_000051467.1 | -
solanesyl-diphosphate:4-hydroxybenzoate nonaprenyltransferase | 4-hydroxybenzoate + all-trans-Nonaprenyl diphosphate; solanesyl diphosphate ⇌ Nonaprenyl-4-hydroxybenzoate + Diphosphate | cytosol | - | T_RS21050 | -